P3_C10 (Mvgnu/glyclact): Folate Metabolism
Organism: an organism or community that the file does not name
13 reactions and 16 genes.
The model file names no subsystems; reactions are grouped by the subsystem or pathway that their identifiers have in BiGG, VMH, KEGG or MetaCyc, so a group may be only a fragment of its pathway.

1. Alkaline phosphatase  Dihydroneopterin (AKP1), EC 3.1.3.1
   2-Amino-4-hydroxy-6-(erythro-1,2,3-trihydroxypropyl)dihydropteridine triphosphate + 3 H2O -> Dihydroneopterin + 2 H+ + 3 Phosphate  (cytosol)
   Genes: DEICAJGL_01098 or DEICAJGL_04547

2. Folate reductase (FOLR2), EC 1.5.1.3
   Folate + Nicotinamide adenine dinucleotide phosphate - reduced + H+ -> 7,8-Dihydrofolate + Nicotinamide adenine dinucleotide phosphate  (cytosol)
   Genes: DEICAJGL_02110

3. Formate-tetrahydrofolate ligase (FTHFLi), EC 6.3.4.3
   ATP + Formate + 5,6,7,8-Tetrahydrofolate -> 10-Formyltetrahydrofolate + ADP + Phosphate  (cytosol)
   Genes: DEICAJGL_02032

4. Methenyltetrahydrofolate cyclohydrolase (MTHFC), EC 1.5.1.15, 3.5.4.9
   H2O + 5,10-Methenyltetrahydrofolate <-> 10-Formyltetrahydrofolate + H+  (cytosol)
   Genes: DEICAJGL_02032 or DEICAJGL_03882

5. Glycolaldehyde dehydrogenase (GCALDD), EC 1.2.1.21
   Glycolaldehyde + H2O + Nicotinamide adenine dinucleotide -> Glycolate + 2 H+ + Nicotinamide adenine dinucleotide - reduced  (cytosol)
   Genes: DEICAJGL_02159 or DEICAJGL_03748 or DEICAJGL_04038 or DEICAJGL_04788

6. Glycine Cleavage System (GLYCL), EC 1.4.4.2, 1.8.1.4, 2.1.2.10
   Glycine + Nicotinamide adenine dinucleotide + 5,6,7,8-Tetrahydrofolate -> CO2 + 5,10-Methylenetetrahydrofolate + Nicotinamide adenine dinucleotide - reduced + Ammonium  (cytosol)
   Genes: DEICAJGL_03926 and DEICAJGL_03928

7. Methylenetetrahydrofolate dehydrogenase (NADP) (MTHFD), EC 1.5.1.5
   5,10-Methylenetetrahydrofolate + Nicotinamide adenine dinucleotide phosphate <-> 5,10-Methenyltetrahydrofolate + Nicotinamide adenine dinucleotide phosphate - reduced  (cytosol)
   Genes: DEICAJGL_03882

8. Tetrahydrofolate aminomethyltransferase (THFAT), EC 2.1.2.10
   H2O + 5,10-Methenyltetrahydrofolate -> 5-Formyltetrahydrofolate + H+  (cytosol)

9. 5 formethyltetrahydrofolate cyclo ligase (FTHFCL), EC 6.3.3.2
   5-Formyltetrahydrofolate + ATP -> ADP + 5,10-Methenyltetrahydrofolate + Phosphate  (cytosol)
   Genes: DEICAJGL_04468

10. Methylenetetrahydrofolate dehydrogenase  NAD (MTHFD2i), EC 1.5.1.15
   5,10-Methylenetetrahydrofolate + Nicotinamide adenine dinucleotide -> 5,10-Methenyltetrahydrofolate + Nicotinamide adenine dinucleotide - reduced  (cytosol)
   Genes: DEICAJGL_03834

11. 5 10 methylenetetrahydrofolatereductase  NADPH (MTHFR3), EC 1.5.1.20
   2 H+ + 5,10-Methylenetetrahydrofolate + Nicotinamide adenine dinucleotide phosphate - reduced -> 5-Methyltetrahydrofolate + Nicotinamide adenine dinucleotide phosphate  (cytosol)
   Genes: DEICAJGL_03955

12. 2-amino-4-hydroxy-6-hydroxymethyldihydropteridine diphosphokinase (HPPK)
   2 Amino 4 hydroxy 6 hydroxymethyl 7 8 dihydropteridine + ATP -> 2 Amino 4 hydroxy 6 hydroxymethyl 7 8 dihydropteridine diphosphate + AMP + H+  (cytosol)
   Genes: DEICAJGL_05517

13. Dihydropteroate synthase (FOLD3), EC 2.5.1.15
   2 Amino 4 hydroxy 6 hydroxymethyl 7 8 dihydropteridine diphosphate + 4-Aminobenzoate -> Dihydropteroate + Diphosphate  (cytosol)
   Genes: DEICAJGL_05519